KBase model GCF_000008885.1: D-Glutamine and D-glutamate metabolism
Organism: Wigglesworthia glossinidia endosymbiont of Glossina brevipalpis
3 reactions and 3 genes.
The model file names no subsystems; reactions are grouped by the subsystem or pathway that their identifiers have in BiGG, VMH, KEGG or MetaCyc, so a group may be only a fragment of its pathway.

1. UDP-N-acetylmuramate:L-alanine ligase (ADP-forming) (rxn02286_c0), EC 6.3.2.8
   ATP + L-Alanine + UDP-MurNAc -> ADP + Phosphate + H+ + UDP-N-acetylmuramoyl-L-alanine  (cytosol)
   Genes: WGL_RS01135

2. UDP-N-acetylmuramoyl-L-alanine:D-glutamate ligase(ADP-forming) (rxn02008_c0), EC 6.3.2.9
   ATP + D-Glutamate + UDP-N-acetylmuramoyl-L-alanine -> ADP + Phosphate + H+ + UDP-N-acetylmuramoyl-L-alanyl-D-glutamate  (cytosol)
   Genes: WGL_RS01150

3. glutamate racemase (rxn00193_c0), EC 5.1.1.3
   L-Glutamate <-> D-Glutamate  (cytosol)
   Genes: WGL_RS00775